584657.9 (emmamglass/ProbioticsAndWomensHealth): Pyruvate metabolism
Organism: Intrasporangium chromatireducens Q5-1
17 reactions and 50 genes.
The model file names no subsystems; reactions are grouped by the subsystem or pathway that their identifiers have in BiGG, VMH, KEGG or MetaCyc, so a group may be only a fragment of its pathway.
The model names genes by KEGG entries, such as csr:Cspa_c19240. These are probably homologs, not this organism's own genes.

1. (R)-S-Lactoylglutathione methylglyoxal-lyase (isomerizing) (rxn38132_c), EC 4.4.1.5
   (R)-S-Lactoylglutathione <-> GSH + 2-Oxopropanal  (cytosol)
   Genes: csr:Cspa_c19240 or sphb:EP837_01274 or aad:TC41_1367 or lfb:C1X05_06925 or gsk:KN400_0094 or now:GBF35_22645 or ppsc:EHS13_15065 or bme:BMEI0164 or taa:NMY3_01363

2. Glyoxalase Ii (rxn33079_c), EC 3.1.2.6
   H2O + (R)-S-Lactoylglutathione <-> D-Lactate + GSH + H+  (cytosol)
   Genes: sti:Sthe_0672 or noz:DMB37_37105 or salm:D0Y50_12190 or mmar:MODMU_0804 or jme:EEW87_003880 or srn:A4G23_00261 or phw:G7075_01500 or art:Arth_0108 or dca:Desca_2265 or teh:GKE56_05140

3. Lactate Racemase (rxn01057_c), EC 5.1.2.1
   L-Lactate <-> D-Lactate  (cytosol)
   Genes: ica:Intca_2465

4. D-Lactaldehyde Dehydrogenase (rxn33207_c), EC 1.1.1.21, 1.1.1.78, 1.1.1.79
   D-Lactaldehyde + NAD <-> NADH + H+ + 2-Oxopropanal  (cytosol)
   Genes: actn:L083_2737

5. Acylphosphatase (rxn34196_c), EC 3.6.1.7
   Acetylphosphate + H2O -> Phosphate + Acetate + H+  (cytosol)
   Genes: serw:FY030_09950

6. ATP:acetate adenylyltransferase (rxn32413_c), EC 6.2.1.1
   ATP + Acetate -> Acetyl adenylate + PPi  (cytosol)
   Genes: mpi:Mpet_1079 or lok:Loa_02491 or ica:Intca_0516 or rop:ROP_45780 or hmc:HYPMC_1937 or pmad:BAY61_21925 or ica:Intca_0366 or req:REQ_18470 or azz:DEW08_02685 or serj:SGUI_2166

7. Acetyl Adenylate:Coa Acetyltransferase (rxn33484_c), EC 6.2.1.1
   CoA + Acetyl adenylate <-> AMP + Acetyl-CoA + H+  (cytosol)
   Genes: mpi:Mpet_1079 or lok:Loa_02491 or ica:Intca_0516 or rop:ROP_45780 or hmc:HYPMC_1937 or pmad:BAY61_21925 or ica:Intca_0366 or req:REQ_18470 or azz:DEW08_02685 or serj:SGUI_2166

8. Malate Synthase (rxn34244_c), EC 2.3.3.9, 4.1.3.2
   Glyoxalate + H2O + Acetyl-CoA -> L-Malate + CoA + H+  (cytosol)
   Genes: ica:Intca_0825

9. 'malic' enzyme (rxn37872_c), EC 1.1.1.38, 1.1.1.39
   NAD + L-Malate <-> NADH + CO2 + Pyruvate  (cytosol)
   Genes: ica:Intca_0585 or pfla:Pflav_080800 or ica:Intca_2854 or ica:Intca_2523

10. ATP:pyruvate, water phosphotransferase (rxn33266_c), EC 2.7.9.2
   H2O + ATP + Pyruvate -> Phosphate + AMP + Phosphoenolpyruvate + 3 H+  (cytosol)
   Genes: mph:MLP_42650 or tlt:OCC_09811 or vin:AKJ08_0379

11. NTP:pyruvate O2-phosphotransferase (rxn01667_c), EC 2.7.1.40
   NTP + Pyruvate <-> NDP + Phosphoenolpyruvate + H+  (cytosol)
   Genes: ica:Intca_1646

12. Pyruvate:Ubiquinone Oxidoreductase (rxn02253_c), EC 1.2.5.1
   Ferricytochrome b1 + H2O + Pyruvate <-> Ferrocytochrome b1 + CO2 + Acetate + 2 H+  (cytosol)
   Genes: cej:GC089_06625 or nah:F5544_32900 or psni:NIBR502771_15715

13. Ppdk (rxn20655_c), EC 2.7.9.1
   ATP + Phosphate + Pyruvate -> PPi + AMP + Phosphoenolpyruvate + 2 H+  (cytosol)
   Genes: xyl:ET495_02225

14. L-Lactate Dehydrogenase (Ferricytochrome) (rxn35452_c), EC 1.1.2.3
   2 Cytochrome c3+ + L-Lactate <-> Pyruvate + 2 H+ + 2 Cytochrome c2+  (cytosol)
   Genes: sen:SACE_5887

15. Acetyl-CoA hydrolase (rxn30335_c), EC 3.1.2.1
   H2O + Acetyl-CoA -> CoA + Acetate + H+  (cytosol)
   Genes: rle:pRL90030 or rrs:RoseRS_0911

16. (S)-Lactate:oxygen 2-oxidoreductase(decarboxylating) (rxn00229_c), EC 1.13.12.4
   L-Lactate + O2 -> H2O + CO2 + Acetate  (cytosol)
   Genes: pei:H9L10_08525

17. Oxaloacetate Carboxy-Lyase (Pyruvate-Forming) (rxn00162_c), EC 1.1.1.38, 1.1.1.40, 4.1.1.112
   Oxaloacetate + H+ -> CO2 + Pyruvate  (cytosol)
   Genes: spyg:YGS_C1P1346

Genes: csr:Cspa_c19240, sphb:EP837_01274, aad:TC41_1367, lfb:C1X05_06925, gsk:KN400_0094, now:GBF35_22645, ppsc:EHS13_15065, bme:BMEI0164, taa:NMY3_01363, serw:FY030_09950, sti:Sthe_0672, noz:DMB37_37105, salm:D0Y50_12190, mmar:MODMU_0804, jme:EEW87_003880, srn:A4G23_00261, phw:G7075_01500, art:Arth_0108, dca:Desca_2265, teh:GKE56_05140, pei:H9L10_08525, mpi:Mpet_1079, lok:Loa_02491, ica:Intca_0516, rop:ROP_45780, hmc:HYPMC_1937, pmad:BAY61_21925, ica:Intca_0366, req:REQ_18470, azz:DEW08_02685, serj:SGUI_2166, ica:Intca_0825, ica:Intca_0585, pfla:Pflav_080800, ica:Intca_2854, ica:Intca_2523, mph:MLP_42650, tlt:OCC_09811, vin:AKJ08_0379, cej:GC089_06625, nah:F5544_32900, psni:NIBR502771_15715, ica:Intca_1646, ica:Intca_2465, rle:pRL90030, rrs:RoseRS_0911, xyl:ET495_02225, sen:SACE_5887, actn:L083_2737, spyg:YGS_C1P1346